Alanine, aspartate and glutamate metabolism in an organism or community that the file does not name
Subsystem of metaCyc (sthiele/pyasp), a genome-scale metabolic model of an organism or community that the file does not name. It holds 10 reactions.
The model file names no subsystems; reactions are grouped by the subsystem or pathway that their identifiers have in BiGG, VMH, KEGG or MetaCyc, so a group may be only a fragment of its pathway.

1. L-1-Pyrroline-5-carboxylate:NAD+ oxidoreductase
   (S)-1-pyrroline-5-carboxylate: C5H6NO2 + NAD+: C21H26N7O14P2 + 2 H2O: H2O <=> H+: H + L-glutamate: C5H8NO4 + NADH: C21H27N7O14P2  (CCO-CYTOSOL)

2. L-1-Pyrroline-5-carboxylate:NAD+ oxidoreductase
   (S)-1-pyrroline-5-carboxylate: C5H6NO2 + NAD(P)+: + 2 H2O: H2O <=> L-glutamate: C5H8NO4 + NAD(P)H: HNAD(P)+ + H+: H  (CCO-CYTOSOL)

3. L-Glutamine amidohydrolase
   H2O: H2O + L-glutamine: C5H10N2O3 <=> H+: H + L-glutamate: C5H8NO4 + ammonia: H3N  (CCO-CYTOSOL)

4. D-Aspartate:oxygen oxidoreductase (deaminating)
   oxygen: O2 + H2O: H2O + D-aspartate: C4H6NO4 <=> H+: H + ammonia: H3N + hydrogen peroxide: H2O2 + oxaloacetate: C4H2O5  (CCO-CYTOSOL)

5. N-Carbamoyl-L-aspartate amidohydrolase
   H+: H + N-carbamoyl-L-aspartate: C5H6N2O5 + H2O: H2O <=> ammonia: H3N + CO2: CO2 + L-aspartate: C4H6NO4  (CCO-CYTOSOL)

6. L-Aspartate 4-carboxy-lyase
   H+: H + L-aspartate: C4H6NO4 <=> CO2: CO2 + L-alanine: C3H7NO2  (CCO-CYTOSOL)

7. L-Glutamine:pyruvate aminotransferase
   pyruvate: C3H3O3 + L-glutamine: C5H10N2O3 <=> L-alanine: C3H7NO2 + 2-keto-glutaramate: C5H6NO4  (CCO-CYTOSOL)

8. Acetyl-CoA:L-aspartate N-acetyltransferase
   L-aspartate: C4H6NO4 + acetyl-CoA: C23H34N7O17P3S <=> H+: H + N-Acetyl-L-aspartate: C6H7NO5 + coenzyme A: C21H32N7O16P3S  (CCO-CYTOSOL)

9. L-Aspartate racemase
   L-aspartate: C4H6NO4 <=> D-aspartate: C4H6NO4  (CCO-CYTOSOL)

10. 2-Oxosuccinamate amidohydrolase
   2-oxosuccinamate: C4H4NO4 + H2O: H2O <=> ammonium: H4N + oxaloacetate: C4H2O5  (CCO-CYTOSOL)